568813.3 (emmamglass/Bacterial_Pathogens_GENRE_Database): Thiamine metabolism
Organism: Streptococcus suis SC84
7 reactions and 7 genes.
The model file names no subsystems; reactions are grouped by the subsystem or pathway that their identifiers have in BiGG, VMH, KEGG or MetaCyc, so a group may be only a fragment of its pathway.
Identifiers like ssb:SSUBM407_1145 are KEGG genes, often of other species, which seem to stand in for this genome's matching genes.

- 4-Methyl-5--2-hydroxyethyl-thiazole + ATP ⇌ ADP + H+ + 4-Methyl-5--2-phosphoethyl-thiazole in the cytosol. Hydroxyethylthiazole Kinase (EC 2.7.1.50), encoded by ssb:SSUBM407_1145.
- 4-Methyl-5--2-phosphoethyl-thiazole + 4-Amino-2-methyl-5-diphosphomethylpyrimidine + H+ ⇌ PPi + Thiamine phosphate in the cytosol. Tmp-Ppase (EC 2.5.1.3), encoded by sxl:SXYLSMQ121_0825 or ssus:NJAUSS_0786.
- H2O + Thiamine phosphate → Phosphate + H+ + Thiamin in the cytosol. Rxnqt-4191.D (EC 3.1.3.-, 3.1.3.100, 3.1.3.2), encoded by ssb:SSUBM407_1856 or psuu:Psuf_007680.
- ATP + Thiamin ⇌ AMP + TPP + H+ in the cytosol. Thiamine Pyrophosphokinase (EC 2.7.6.2), encoded by ssb:SSUBM407_1854.
- TPP + H2O ⇌ Phosphate + H+ + Thiamine phosphate in the cytosol. Thiamin Diphosphate Phosphohydrolase (EC 3.6.1.15), encoded by ssb:SSUBM407_1856 or psuu:Psuf_007680.
- Toxopyrimidine + ATP ⇌ ADP + H+ + 4-Amino-5-phosphomethyl-2-methylpyrimidine in the cytosol. Hydroxymethylpyrimidine Kinase (Phosphorylating) (EC 2.7.1.49), encoded by ssb:SSUBM407_1146.
- 4-Amino-5-phosphomethyl-2-methylpyrimidine + ATP ⇌ ADP + 4-Amino-2-methyl-5-diphosphomethylpyrimidine in the cytosol. Hydroxymethylpyrimidine Phosphokinase (EC 2.7.4.7), encoded by ssb:SSUBM407_1146.